Fatty acid oxidation in Paracoccus yeei ATCC BAA-599
Subsystem of AGORA 1.03 Paracoccus yeei ATCC BAA-599, a genome-scale metabolic model of Paracoccus yeei ATCC BAA-599. It holds 9 reactions and 9 genes.

1. acetyl-CoA C-acyltransferase (butanoyl-CoA) (r) (ACACT2r), EC 2.3.1.16, 2.3.1.9
   Acetyl-CoA + Butanoyl-CoA <-> 3-Oxohexanoyl-CoA + CoA  (cytosol)
   Genes: (g.242186.CDS.223 or g.242186.CDS.2666 or g.242186.CDS.2226 or g.242186.CDS.1228) or (g.242186.CDS.1228 or g.242186.CDS.2226 or g.242186.CDS.1807 or g.242186.CDS.223 or g.242186.CDS.2666)

2. acetyl-CoA C-acyltransferase (hexanoyl-CoA) (r) (ACACT3r), EC 2.3.1.9
   Acetyl-CoA + Hexanoyl-CoA (n-C6:0CoA) <-> 3-Oxooctanoyl-CoA + CoA  (cytosol)
   Genes: g.242186.CDS.223 or g.242186.CDS.2666 or g.242186.CDS.2226 or g.242186.CDS.1228

3. acetyl-CoA C-acyltransferase (octanoyl-CoA) (r) (ACACT4r), EC 2.3.1.16, 2.3.1.9
   Acetyl-CoA + Octanoyl-CoA (n-C8:0CoA) <-> 3-Oxodecanoyl-CoA + CoA  (cytosol)
   Genes: g.242186.CDS.1228 or g.242186.CDS.2226 or g.242186.CDS.223 or g.242186.CDS.2666

4. acetyl-CoA C-acyltransferase (decanoyl-CoA) (r) (ACACT5r), EC 2.3.1.9
   Acetyl-CoA + Decanoyl-CoA (n-C10:0CoA) <-> 3-Oxododecanoyl-CoA + CoA  (cytosol)
   Genes: g.242186.CDS.1228 or g.242186.CDS.2226 or g.242186.CDS.2666 or g.242186.CDS.223

5. acetyl-CoA C-acyltransferase (dodecanoyl-CoA) (r) (ACACT6r), EC 2.3.1.16, 2.3.1.9
   Acetyl-CoA + Dodecanoyl-CoA (n-C12:0CoA) <-> 3-Oxotetradecanoyl-CoA + CoA  (cytosol)
   Genes: g.242186.CDS.223 or g.242186.CDS.2666 or g.242186.CDS.2226 or g.242186.CDS.1228

6. acetyl-CoA C-acyltransferase (tetradecanoyl-CoA) (r) (ACACT7r), EC 2.3.1.155, 2.3.1.16, 2.3.1.9
   Acetyl-CoA + Tetradecanoyl-CoA (n-C14:0CoA) <-> 3-oxopalmitoyl-CoA(4-) + CoA  (cytosol)
   Genes: g.242186.CDS.2666 or g.242186.CDS.223 or g.242186.CDS.1228 or g.242186.CDS.2226

7. fatty-acyl-ACP hydrolase (FA80ACPHi), EC 3.1.2.21
   H2O + Octanoyl-ACP (n-C8:0ACP) -> acyl carrier protein + H+ + octanoate (n-C8:0)  (cytosol)
   Genes: g.242186.CDS.3601

8. Acetyl Coenzyme A Acp Transacylase (ACOATA), EC 2.3.1.-, 2.3.1.179, 2.3.1.180
   acyl carrier protein + Acetyl-CoA <-> Acetyl-ACP + CoA  (cytosol)
   Genes: g.242186.CDS.329 and g.242186.CDS.110

9. Malonyl Coenzyme A-Acp Transacylase (MCOATA), EC 2.3.1.-, 2.3.1.0, 2.3.1.39
   acyl carrier protein + Malonyl-CoA <-> CoA + Malonyl-[acyl-carrier protein]  (cytosol)
   Genes: g.242186.CDS.1216